bin12.mdl (vicru93/Community-scale-metabolic-modelling-in-AD): Exchange and demand reactions
Organism: an organism or community that the file does not name
97 reactions.

Boundary reactions, extracellular space, both ways: 4-Hydroxybenzoate; Deoxyinosine; Enterobactin; Thiamin; Gly-Leu; Na+; Mn2+; Sulfite; Hg2+; H2O; NO; Cys-Gly; Riboflavin; Gly-Phe; Nicotinamide; ala-L-glu-L; H+; Ala-Leu; Pyruvate; Fe-enterochlin; Galactose; GMP; L-Aspartate; BET; Heme; 5-Methylthio-D-ribose; tungstate; ala-L-asp-L; D-Glucose; Deoxyuridine; Methanamine; Gly-Met; Ca2+; Ala-Gln; Nicotinamide ribonucleotide; Deoxycytidine; tricarballylate; Uridine; Oxalate; fe3; AMP; Cu2+; Tetrathionate; S-Adenosyl-L-methionine; CoA; Mg; Folate; n-Butanol; H2; PPi; Methanol; Zn2+; L-Tryptophan; H2S2O3; Sulfate; Ala-His; Gly-Cys; Acetaldehyde; gly-asp-L; NH3; Co2+; Acetate; D-Lactate; Fe2+; L-Methionine; Chorismate; Nitrous oxide; gly-glu-L; Cd2+; O2; Xylose; Nitrite; K+; Inosine; gly-pro-L; Phosphate; L-Glutamate; Deoxyadenosine; Ala-Ala; Thymidine; Deoxyguanosine; Cl-; H2S; Adenosine; Pb; L-Tyrosine; ala-L-Thr-L; Cytidine; gly-asn-L; Gly-Gln; Gly-Tyr; Formate; CO2; met-L-ala-L; L-alanylglycine.
Boundary reactions, cytosol, leaves the system: Biomass; glycogen(n-1).